Folate metabolism in Bifidobacterium pseudocatenulatum DSM 20438
Subsystem of AGORA 1.03 Bifidobacterium pseudocatenulatum DSM 20438, a genome-scale metabolic model of Bifidobacterium pseudocatenulatum DSM 20438. It holds 25 reactions and 11 genes.

1. 4-amino-4-deoxychorismate synthase (ADCS), EC 2.6.1.85
   chorismate + L-glutamine → 4-amino-4-deoxychorismate + L-glutamate(1-)  (cytosol)
   Genes: 547043.6.peg.1503

2. dihydrofolate synthase (DHFS), EC 6.3.2.12, 6.3.2.17
   ATP + Dihydropteroate + L-glutamate(1-) → ADP + 7,8-Dihydrofolate + proton + hydrogenphosphate  (cytosol)
   Genes: 547043.6.peg.620

3. dihydrofolate reductase (DHFOR2)
   7,8-Dihydrofolate + Nicotinamide adenine dinucleotide phosphate ⇌ Folate + Nicotinamide adenine dinucleotide phosphate - reduced  (cytosol)
   Genes: 547043.6.peg.211

4. Dihydrofolate Reductase (DHFR), EC 1.5.1.3
   7,8-Dihydrofolate + proton + Nicotinamide adenine dinucleotide phosphate - reduced ⇌ Nicotinamide adenine dinucleotide phosphate + 5,6,7,8-Tetrahydrofolate  (cytosol)
   Genes: 547043.6.peg.211

5. Folylpolyglutamate Synthetase (FPGS)
   ATP + 4 L-glutamate(1-) + 5,6,7,8-Tetrahydrofolate → pentaglutamyl folate (THF) + ADP + 3 Water + proton + hydrogenphosphate  (cytosol)
   Genes: 547043.6.peg.620

6. TetrahydrofolateL-glutamate gamma-ligase (ADP-forming) (FPGS_tm), EC 6.3.2.17
   ATP + L-glutamate(1-) + 5,6,7,8-Tetrahydrofolate → ADP + proton + hydrogenphosphate + Tetrahydrofolyl-[Glu](2)  (cytosol)
   Genes: 547043.6.peg.620

7. Formate-Tetrahydrofolate Ligase (FTHFL)
   ATP + Formate + 5,6,7,8-Tetrahydrofolate → 10-Formyltetrahydrofolate + ADP + hydrogenphosphate  (cytosol)
   Genes: 547043.6.peg.454

8. Folylpolyglutamate Synthetase (10Fthf) (FPGS7)
   10-Formyltetrahydrofolate + ATP + 4 L-glutamate(1-) → 10-formyltetrahydrofolate-[Glu](5) + ADP + 3 Water + proton + hydrogenphosphate  (cytosol)
   Genes: 547043.6.peg.620

9. Methenyltetrahydrofolate Cyclohydrolase (MTHFC), EC 1.5.1.15, 3.5.4.9
   Water + 5,10-Methenyltetrahydrofolate ⇌ 10-Formyltetrahydrofolate + proton  (cytosol)
   Genes: 547043.6.peg.1035 or 547043.6.peg.454

10. alkaline phosphatase (Dihydroneopterin) (AKP1), EC 3.1.3.1
   7,8-dihydroneopterin 3-triphosphate(4-) + 3 Water → Dihydroneopterin + 2 proton + 3 hydrogenphosphate  (cytosol)
   Genes: 547043.6.peg.1750

11. dihydroneopterin aldolase (DHNPA)
   Dihydroneopterin → 2-Amino-4-hydroxy-6-hydroxymethyl-7,8-dihydropteridine + glycolaldehyde  (cytosol)
   Genes: 547043.6.peg.188

12. dihydropteroate synthase (DHPS)
   2-Amino-4-hydroxy-6-hydroxymethyl-7,8-dihydropteridine + 4-Aminobenzoate → Dihydropteroate + Water  (cytosol)
   Genes: 547043.6.peg.189

13. 2-amino-4-hydroxy-6-hydroxymethyldihydropteridine diphosphokinase (HPPK)
   2-Amino-4-hydroxy-6-hydroxymethyl-7,8-dihydropteridine + ATP → 2-Amino-4-hydroxy-6-hydroxymethyl-7,8-dihydropteridine diphosphate + AMP + proton  (cytosol)
   Genes: 547043.6.peg.188

14. dihydropteroate synthase (FOLD3), EC 2.5.1.15
   2-Amino-4-hydroxy-6-hydroxymethyl-7,8-dihydropteridine diphosphate + 4-Aminobenzoate → Dihydropteroate + Diphosphate  (cytosol)
   Genes: 547043.6.peg.189

15. dihydroneopterin aldolase (DHNPA2)
   Dihydroneopterin → 6-hydroxymethyl dihydropterin + glycolaldehyde  (cytosol)
   Genes: 547043.6.peg.188

16. 6-hydroxymethyl-dihydropterin pyrophosphokinase (HPPK2), EC 2.7.6.3
   6-hydroxymethyl dihydropterin + ATP → 6-hydroxymethyl-dihydropterin pyrophosphate + AMP + proton  (cytosol)
   Genes: 547043.6.peg.188

17. dihydropteroate synthase (DHPS2), EC 2.5.1.15
   4-Aminobenzoate + 6-hydroxymethyl-dihydropterin pyrophosphate → Dihydropteroate + Diphosphate  (cytosol)
   Genes: 547043.6.peg.189

18. 5-Formethyltetrahydrofolate Cyclo-Ligase (FTHFCL), EC 6.3.3.2
   5-formyltetrahydrofolate(2-) + ATP → ADP + 5,10-Methenyltetrahydrofolate + hydrogenphosphate  (cytosol)
   Genes: 547043.6.peg.328

19. Methylenetetrahydrofolate Dehydrogenase (NADP) (MTHFD), EC 1.5.1.5
   5,10-Methylenetetrahydrofolate + Nicotinamide adenine dinucleotide phosphate ⇌ 5,10-Methenyltetrahydrofolate + Nicotinamide adenine dinucleotide phosphate - reduced  (cytosol)
   Genes: 547043.6.peg.1035

20. methylenetetrahydrofolate reductase NADPH2 (METFR)
   5-Methyltetrahydrofolate + Nicotinamide adenine dinucleotide phosphate ⇌ 2 proton + 5,10-Methylenetetrahydrofolate + Nicotinamide adenine dinucleotide phosphate - reduced  (cytosol)
   Genes: 547043.6.peg.1142

21. 5-Methyltetrahydrofolate:NAD+ Oxidoreductase / Ec:1.5.1.20 (r0792)
   5-Methyltetrahydrofolate + Nicotinamide adenine dinucleotide ⇌ 2 proton + 5,10-Methylenetetrahydrofolate + Nicotinamide adenine dinucleotide - reduced  (cytosol)
   Genes: 547043.6.peg.1142

22. GTP 7, 8-8, 9-Dihydrolase (r0120), EC 3.5.4.16
   GTP + Water → Formamidopyrimidine nucleoside triphosphate  (cytosol)
   Genes: 547043.6.peg.190

23. Formamidopyrimidine Nucleoside Triphosphate 7, 8-8, 9-Dihydrolase (r0775), EC 3.5.4.16
   Formamidopyrimidine nucleoside triphosphate + Water → 2,5-Diaminopyrimidine nucleoside triphosphate + Formate + proton  (cytosol)
   Genes: 547043.6.peg.190

24. GTP 7, 8-8, 9-Dihydrolase (r0777), EC 3.5.4.16
   2,5-Diaminopyrimidine nucleoside triphosphate → 2,5-Diamino-6-(5-triphosphoryl-3,4-trihydroxy-2-oxopentyl)- amino-4-oxopyrimidine  (cytosol)
   Genes: 547043.6.peg.190

25. 2-Amino-4-Hydroxy-6- (Erythro-1, 2, 3-Trihydroxypropyl) Dihydropteridine Triphosphate 7, 8-8, 9-Dihydrolase (r0708), EC 3.5.4.16
   7,8-dihydroneopterin 3-triphosphate(4-) + Water → 2,5-Diamino-6-(5-triphosphoryl-3,4-trihydroxy-2-oxopentyl)- amino-4-oxopyrimidine  (cytosol)
   Genes: 547043.6.peg.190